Pathway: Sulfur cycle - Candidatus Atelocyanobacterium thalassa
KEGG pathway cyu01320
Organism: Candidatus Atelocyanobacterium thalassa (Prokaryotes > Bacteria > Cyanobacteriota > Atelocyanobacterium)
Derived from the reference map by orthology, which does not show that the pathway is active here.
Class: Pathway map

Sulfur is one of the six most common chemical elements CHNOPS that constitute living organisms. This map shows a biogeochemical cycle of sulfur compounds and how different microorganisms are responsible for chemical transformations under different environments including atmospheric, hydrospheric and lithospheric environments. Details of chemical reactions and responsible enzymes are shown in map00920 for Sulfur metabolism. Here chemical transformations are represented by KEGG modules, including sulfur reduction from elemental sulfur to hydrogen sulfide by sulfur-reducing bacteria and archaea, sulfide oxidation from hydrogen sulfide to elemental sulfur by sulfur-oxidizing phototrophs, sulfur oxidataion from thiosulfate to sulfate by sulfur-oxidizing chemotrophs, dissimilatory sulfate reduction by sulfate-reducing bacteria and archaea, and assimilatory sulfate reduction by both prokaryotes and eukaryotes excluding animals.

Assimilatory sulfate reduction, sulfate => H2S (module M00176, complete in this genome):
1. Sulfate => Adenylyl sulfate. ATP + Sulfate <=> Diphosphate + Adenylyl sulfate (R00529, EC 2.7.7.4). Catalysed by sulfate adenylyltransferase: UCYN_08060.
2. Adenylyl sulfate => 3'-Phosphoadenylyl sulfate. ATP + Adenylyl sulfate <=> ADP + 3'-Phosphoadenylyl sulfate (R00509, EC 2.7.1.25). Catalysed by adenylylsulfate kinase: UCYN_07690.
3. 3'-Phosphoadenylyl sulfate => Sulfite. Thioredoxin + 3'-Phosphoadenylyl sulfate <=> Thioredoxin disulfide + Sulfite + Adenosine 3',5'-bisphosphate (R02021, EC 1.8.4.8). Catalysed by phosphoadenosine phosphosulfate reductase: UCYN_09300.
4. Sulfite => Hydrogen sulfide. Hydrogen sulfide + 6 Oxidized ferredoxin + 3 H2O <=> Sulfite + 6 Reduced ferredoxin + 6 H+ (R00859, EC 1.8.7.1). Catalysed by sulfite reductase (ferredoxin): UCYN_09870.

Further reactions:
Hydrogen sulfide => L-Cysteine. O-Acetyl-L-serine + Hydrogen sulfide <=> L-Cysteine + Acetate (R00897, EC 2.5.1.47). Catalysed by cysteine synthase: UCYN_02390, UCYN_11830.

Modules complete in this genome:
Cysteine biosynthesis, serine => cysteine (M00021)
Assimilatory sulfate reduction, sulfate => H2S (M00176)
